Pathway: Metabolic pathways - Neobacillus thermocopriae (part 4 of 6)
KEGG pathway ntm01100
Organism: Neobacillus thermocopriae (Prokaryotes > Bacteria > Bacilli > Neobacillus)
Genes are placed on KEGG's reference pathway by orthology. The organism may not use every step.

Pimeloyl-ACP biosynthesis, BioC-BioH pathway, malonyl-ACP => pimeloyl-ACP (module M00572, partly present):
10. Pimeloyl-[acyl-carrier protein] methyl ester <=> Pimeloyl-[acyl-carrier protein]. Reaction R09725. No gene is listed for this step.

Thiamine biosynthesis, prokaryotes, AIR (+ DXP/glycine) => TMP/TPP (module M00895, partly present):
1. Sulfur-carrier protein <=> Adenylyl-[sulfur-carrier protein]. Sulfur-carrier protein + ATP <=> Adenylyl-[sulfur-carrier protein] + Diphosphate (R07459, EC 2.7.7.73). Catalysed by sulfur carrier protein ThiS adenylyltransferase: BTDUT50_04350, BTDUT50_10955.
2. Adenylyl-[sulfur-carrier protein] <=> Thiocarboxy-[sulfur-carrier protein]. [Enzyme]-S-sulfanylcysteine + Adenylyl-[sulfur-carrier protein] + Reduced acceptor <=> AMP + Thiocarboxy-[sulfur-carrier protein] + [Enzyme]-cysteine + Acceptor (R07461, EC 2.8.1.4). Catalysed by tRNA uracil 4-sulfurtransferase: BTDUT50_13330.
3. New starting compound: Glycine <=> Iminoglycine. Glycine + Oxygen <=> Iminoglycine + Hydrogen peroxide (R07463, EC 1.4.3.19). Catalysed by glycine oxidase: thiO (BTDUT50_04335).
4. 1-Deoxy-D-xylulose 5-phosphate + Iminoglycine + Thiocarboxy-[sulfur-carrier protein] <=> 2-[(2R,5Z)-2-Carboxy-4-methylthiazol-5(2H)-ylidene]ethyl phosphate. 1-Deoxy-D-xylulose 5-phosphate + Iminoglycine + Thiocarboxy-[sulfur-carrier protein] <=> 2-[(2R,5Z)-2-Carboxy-4-methylthiazol-5(2H)-ylidene]ethyl phosphate + Sulfur-carrier protein + 2 H2O (R10247, EC 2.8.1.10). Catalysed by thiazole synthase: BTDUT50_04345.
5. 2-[(2R,5Z)-2-Carboxy-4-methylthiazol-5(2H)-ylidene]ethyl phosphate <=> 2-(2-Carboxy-4-methylthiazol-5-yl)ethyl phosphate (R09977, EC 5.3.99.10). Catalysed by thiazole tautomerase (transcriptional regulator TenI): BTDUT50_04330.
6. New starting compound: Aminoimidazole ribotide <=> 4-Amino-2-methyl-5-(phosphooxymethyl)pyrimidine. Aminoimidazole ribotide + S-Adenosyl-L-methionine <=> 4-Amino-2-methyl-5-(phosphooxymethyl)pyrimidine + 5'-Deoxyadenosine + L-Methionine + Formate + CO (R03472, EC 4.1.99.17). Catalysed by phosphomethylpyrimidine synthase: BTDUT50_08025.
7. 4-Amino-2-methyl-5-(phosphooxymethyl)pyrimidine <=> 4-Amino-5-hydroxymethyl-2-methylpyrimidine diphosphate. Reaction R04509 (thiD), as in step 3 of module M00899.
8. 4-Amino-5-hydroxymethyl-2-methylpyrimidine diphosphate + 2-(2-Carboxy-4-methylthiazol-5-yl)ethyl phosphate <=> Thiamin monophosphate. 4-Amino-5-hydroxymethyl-2-methylpyrimidine diphosphate + 2-(2-Carboxy-4-methylthiazol-5-yl)ethyl phosphate <=> Thiamin monophosphate + Diphosphate + CO2 (R10712, EC 2.5.1.3). Catalysed by thiamine-phosphate pyrophosphorylase: BTDUT50_09375.
9. Thiamin monophosphate <=> Thiamin diphosphate. Reaction R00617. No gene is listed for this step.

Leucine degradation, leucine => acetoacetate + acetyl-CoA (module M00036, partly present):
1. L-Leucine <=> 4-Methyl-2-oxopentanoate. L-Leucine + 2-Oxoglutarate <=> 4-Methyl-2-oxopentanoate + L-Glutamate (R01090, EC 2.6.1.42). Catalysed by branched-chain amino acid aminotransferase: BTDUT50_12735.
2. 4-Methyl-2-oxopentanoate + Enzyme N6-(lipoyl)lysine => [Dihydrolipoyllysine-residue (2-methylpropanoyl)transferase] S-(3-methylbutanoyl)dihydrolipoyllysine. 4-Methyl-2-oxopentanoate + Thiamin diphosphate <=> 3-Methyl-1-hydroxybutyl-ThPP + CO2 (R07601, EC 1.2.4.4). Catalysed by 2-oxoisovalerate dehydrogenase E1 component subunit alpha: BTDUT50_11195; 2-oxoisovalerate dehydrogenase E1 component subunit beta: BTDUT50_11190. Then: 3-Methyl-1-hydroxybutyl-ThPP + Enzyme N6-(lipoyl)lysine <=> [Dihydrolipoyllysine-residue (2-methylpropanoyl)transferase] S-(3-methylbutanoyl)dihydrolipoyllysine + Thiamin diphosphate (R07602, EC 1.2.4.4). Catalysed by 2-oxoisovalerate dehydrogenase E1 component subunit alpha: BTDUT50_11195; 2-oxoisovalerate dehydrogenase E1 component subunit beta: BTDUT50_11190.
3. [Dihydrolipoyllysine-residue (2-methylpropanoyl)transferase] S-(3-methylbutanoyl)dihydrolipoyllysine <=> 3-Methylbutanoyl-CoA + Enzyme N6-(dihydrolipoyl)lysine. 3-Methylbutanoyl-CoA + Enzyme N6-(dihydrolipoyl)lysine <=> CoA + [Dihydrolipoyllysine-residue (2-methylpropanoyl)transferase] S-(3-methylbutanoyl)dihydrolipoyllysine (R04097, EC 2.3.1.168). Catalysed by 2-oxoisovalerate dehydrogenase E2 component (dihydrolipoyl transacylase): BTDUT50_11185.
4. Enzyme N6-(dihydrolipoyl)lysine <=> Enzyme N6-(lipoyl)lysine. Reaction R07618 (lpdA), as in step 6 of module M00009.
5. From the product of step 3: 3-Methylbutanoyl-CoA <=> 3-Methylcrotonyl-CoA. 3-Methylbutanoyl-CoA + FAD <=> 3-Methylcrotonyl-CoA + FADH2 (R04095, EC 1.3.8.7). Catalysed by acyl-CoA dehydrogenase: BTDUT50_08440.
6. 3-Methylcrotonyl-CoA <=> 3-Methylglutaconyl-CoA. Reaction R04138. No gene is listed for this step.
7. 3-Methylglutaconyl-CoA <=> (S)-3-Hydroxy-3-methylglutaryl-CoA. Reaction R02085. No gene is listed for this step.
8. (S)-3-Hydroxy-3-methylglutaryl-CoA <=> Acetoacetate. (S)-3-Hydroxy-3-methylglutaryl-CoA <=> Acetyl-CoA + Acetoacetate (R01360, EC 4.1.3.4). Catalysed by hydroxymethylglutaryl-CoA lyase: BTDUT50_00670.

Menaquinone biosynthesis, chorismate (+ polyprenyl-PP) => menaquinol (module M00116, partly present):
1. Chorismate <=> Isochorismate. Reaction R01717. No gene is listed for this step.
2. Isochorismate <=> 2-Succinyl-5-enolpyruvyl-6-hydroxy-3-cyclohexene-1-carboxylate. Isochorismate + 2-Oxoglutarate <=> 2-Succinyl-5-enolpyruvyl-6-hydroxy-3-cyclohexene-1-carboxylate + CO2 (R08165, EC 2.2.1.9). Catalysed by 2-succinyl-5-enolpyruvyl-6-hydroxy-3-cyclohexene-1-carboxylate synthase: BTDUT50_13765.
3. 2-Succinyl-5-enolpyruvyl-6-hydroxy-3-cyclohexene-1-carboxylate <=> (1R,6R)-6-Hydroxy-2-succinylcyclohexa-2,4-diene-1-carboxylate. 2-Succinyl-5-enolpyruvyl-6-hydroxy-3-cyclohexene-1-carboxylate <=> (1R,6R)-6-Hydroxy-2-succinylcyclohexa-2,4-diene-1-carboxylate + Pyruvate (R08166, EC 4.2.99.20). Catalysed by 2-succinyl-6-hydroxy-2,4-cyclohexadiene-1-carboxylate synthase: menH (BTDUT50_13760).
4. (1R,6R)-6-Hydroxy-2-succinylcyclohexa-2,4-diene-1-carboxylate <=> 2-Succinylbenzoate. 2-Succinylbenzoate + H2O <=> (1R,6R)-6-Hydroxy-2-succinylcyclohexa-2,4-diene-1-carboxylate (R04031, EC 4.2.1.113). Catalysed by o-succinylbenzoate synthase: menC (BTDUT50_09540).
5. 2-Succinylbenzoate <=> 2-Succinylbenzoyl-CoA. ATP + 2-Succinylbenzoate + CoA <=> AMP + Diphosphate + 2-Succinylbenzoyl-CoA (R04030, EC 6.2.1.26). Catalysed by o-succinylbenzoate---CoA ligase: menE (BTDUT50_13750).
6. 2-Succinylbenzoyl-CoA <=> 1,4-Dihydroxy-2-naphthoyl-CoA. 2-Succinylbenzoyl-CoA <=> 1,4-Dihydroxy-2-naphthoyl-CoA + H2O (R07263, EC 4.1.3.36). Catalysed by naphthoate synthase: BTDUT50_13755.
7. 1,4-Dihydroxy-2-naphthoyl-CoA <=> 1,4-Dihydroxy-2-naphthoate. Reaction R07262. No gene is listed for this step.
8. 1,4-Dihydroxy-2-naphthoate + all-trans-Polyprenyl diphosphate <=> Demethylmenaquinol. all-trans-Polyprenyl diphosphate + 1,4-Dihydroxy-2-naphthoate <=> Demethylmenaquinol + Diphosphate + CO2 (R10757, EC 2.5.1.74). Catalysed by 1,4-dihydroxy-2-naphthoate polyprenyltransferase: BTDUT50_13770.
9. Demethylmenaquinol <=> Menaquinol. Demethylmenaquinol + S-Adenosyl-L-methionine <=> Menaquinol + S-Adenosyl-L-homocysteine (R09736, EC 2.1.1.163). Catalysed by demethylmenaquinone methyltransferase / 2-methoxy-6-polyprenyl-1,4-benzoquinol methylase: BTDUT50_10445.

Tryptophan biosynthesis, chorismate => tryptophan (module M00023, partly present):
1. Chorismate <=> Anthranilate. Chorismate + Ammonia <=> Anthranilate + Pyruvate + H2O (R00985, EC 4.1.3.27). Catalysed by anthranilate synthase component I: BTDUT50_10410. Alternatively: Chorismate + L-Glutamine <=> Anthranilate + Pyruvate + L-Glutamate (R00986, EC 4.1.3.27). Catalysed by anthranilate synthase component I: BTDUT50_10410.
2. Anthranilate <=> N-(5-Phospho-D-ribosyl)anthranilate. N-(5-Phospho-D-ribosyl)anthranilate + Diphosphate <=> Anthranilate + 5-Phospho-alpha-D-ribose 1-diphosphate (R01073, EC 2.4.2.18). Catalysed by anthranilate phosphoribosyltransferase: trpD (BTDUT50_10405).
3. N-(5-Phospho-D-ribosyl)anthranilate <=> 1-(2-Carboxyphenylamino)-1-deoxy-D-ribulose 5-phosphate (R03509, EC 5.3.1.24). Catalysed by phosphoribosylanthranilate isomerase: BTDUT50_10395.
4. 1-(2-Carboxyphenylamino)-1-deoxy-D-ribulose 5-phosphate <=> Indoleglycerol phosphate. 1-(2-Carboxyphenylamino)-1-deoxy-D-ribulose 5-phosphate <=> Indoleglycerol phosphate + CO2 + H2O (R03508, EC 4.1.1.48). Catalysed by indole-3-glycerol phosphate synthase: BTDUT50_10400.
5. Indoleglycerol phosphate <=> L-Tryptophan. L-Serine + Indoleglycerol phosphate <=> L-Tryptophan + D-Glyceraldehyde 3-phosphate + H2O (R02722, EC 4.2.1.20). Catalysed by tryptophan synthase alpha chain: BTDUT50_10385; tryptophan synthase beta chain: trpB (BTDUT50_10390).

De novo pyrimidine biosynthesis, glutamine (+ PRPP) => UMP (module M00051, partly present):
1. L-Glutamine <=> Carbamoyl phosphate. 2 ATP + L-Glutamine + HCO3- + H2O <=> 2 ADP + Orthophosphate + L-Glutamate + Carbamoyl phosphate (R00575, EC 6.3.5.5). Catalysed by carbamoyl-phosphate synthase large subunit: BTDUT50_04910, BTDUT50_07030; carbamoyl-phosphate synthase small subunit: BTDUT50_07025.
2. Carbamoyl phosphate <=> N-Carbamoyl-L-aspartate. Carbamoyl phosphate + L-Aspartate <=> Orthophosphate + N-Carbamoyl-L-aspartate (R01397, EC 2.1.3.2). Catalysed by aspartate carbamoyltransferase catalytic subunit: BTDUT50_07015.
3. N-Carbamoyl-L-aspartate <=> (S)-Dihydroorotate. (S)-Dihydroorotate + H2O <=> N-Carbamoyl-L-aspartate (R01993, EC 3.5.2.3). Catalysed by dihydroorotase: BTDUT50_07020.
4. (S)-Dihydroorotate <=> Orotate. (S)-Dihydroorotate + NAD+ <=> Orotate + H+ + NADH (R01869, EC 1.3.1.14). Catalysed by dihydroorotate dehydrogenase electron transfer subunit: BTDUT50_07035; dihydroorotate dehydrogenase (NAD+) catalytic subunit: BTDUT50_07040.
5. Orotate + 5-Phospho-alpha-D-ribose 1-diphosphate <=> Orotidine 5'-phosphate. Orotidine 5'-phosphate + Diphosphate <=> Orotate + 5-Phospho-alpha-D-ribose 1-diphosphate (R01870, EC 2.4.2.10). Catalysed by orotate phosphoribosyltransferase: BTDUT50_07050.
6. Orotidine 5'-phosphate <=> UMP. Orotidine 5'-phosphate <=> UMP + CO2 (R00965, EC 4.1.1.23). Catalysed by orotidine-5'-phosphate decarboxylase: BTDUT50_07045.

Methylcitrate cycle (module M00982, partly present):
1. Oxaloacetate + Propanoyl-CoA <=> 2-Methylcitrate. Reaction R00931. No gene is listed for this step.
2. 2-Methylcitrate <=> 2-Methyl-trans-aconitate. Reaction R11263. No gene is listed for this step.
3. 2-Methyl-trans-aconitate <=> (Z)-But-2-ene-1,2,3-tricarboxylate. Reaction R11264. No gene is listed for this step.
4. (Z)-But-2-ene-1,2,3-tricarboxylate <=> (2S,3R)-3-Hydroxybutane-1,2,3-tricarboxylate. (2S,3R)-3-Hydroxybutane-1,2,3-tricarboxylate <=> (Z)-But-2-ene-1,2,3-tricarboxylate + H2O (R04425, EC 4.2.1.99). Catalysed by aconitate hydratase A / 2-methylisocitrate dehydratase: acnA.
5. (2S,3R)-3-Hydroxybutane-1,2,3-tricarboxylate <=> Succinate. (2S,3R)-3-Hydroxybutane-1,2,3-tricarboxylate <=> Pyruvate + Succinate (R00409, EC 4.1.3.30). Catalysed by isocitrate/methylisocitrate lyase: BTDUT50_04615.
6. Succinate <=> Fumarate. Reaction R02164 (BTDUT50_12785, BTDUT50_12780, BTDUT50_12790), as in step 8 of module M00009.
7. Fumarate <=> (S)-Malate. Reaction R01082 (BTDUT50_14920), as in step 9 of module M00009.
8. (S)-Malate <=> Oxaloacetate. Reaction R00342 (mdh), as in step 10 of module M00009. Alternatively: Reaction R00361 (BTDUT50_07745), as in step 10 of module M00009.

Pyrimidine deoxyribonucleotide biosynthesis, UDP => dTTP (module M00938, partly present):
1. UDP <=> dUDP. Reaction R02018 (BTDUT50_11435, BTDUT50_11455, BTDUT50_13710, BTDUT50_13720), as in step 7 of module M00053.
2. dUDP <=> dUTP. Reaction R02331 (BTDUT50_10435), as in step 8 of module M00053.
3. dUTP <=> dUMP. Reaction R02100. No gene is listed for this step.
4. dUMP <=> dTMP. dUMP + 5,10-Methylenetetrahydrofolate <=> Dihydrofolate + dTMP (R02101, EC 2.1.1.45). Catalysed by thymidylate synthase: BTDUT50_08765.
5. dTMP <=> dTDP. ATP + dTMP <=> ADP + dTDP (R02094, EC 2.7.4.9). Catalysed by dTMP kinase: BTDUT50_01570.
6. dTDP <=> dTTP. ATP + dTDP <=> ADP + dTTP (R02093, EC 2.7.4.6). Catalysed by nucleoside-diphosphate kinase: BTDUT50_10435.

Adenine ribonucleotide degradation, AMP => Urate (module M00958, partly present):
1. AMP <=> IMP. Reaction R00181. No gene is listed for this step.
2. IMP <=> Inosine. IMP + H2O <=> Inosine + Orthophosphate (R01126, EC 3.1.3.5). Catalysed by 5'-nucleotidase: BTDUT50_03750; 5'-nucleotidase / UDP-sugar diphosphatase: BTDUT50_03090.
3. From the substrate of step 1: AMP <=> Adenosine. AMP + H2O <=> Adenosine + Orthophosphate (R00183, EC 3.1.3.5). Catalysed by 5'-nucleotidase: BTDUT50_03750; 5'-nucleotidase / UDP-sugar diphosphatase: BTDUT50_03090.
4. Adenosine <=> Inosine. Adenosine + H2O <=> Inosine + Ammonia (R01560, EC 3.5.4.4). Catalysed by purine-nucleoside/S-methyl-5'-thioadenosine phosphorylase / adenosine deaminase: BTDUT50_06960.
5. Inosine <=> Hypoxanthine. Inosine + Orthophosphate <=> Hypoxanthine + alpha-D-Ribose 1-phosphate (R01863, EC 2.4.2.1). Catalysed by purine-nucleoside phosphorylase: BTDUT50_10875; purine-nucleoside phosphorylase: deoD (BTDUT50_09200); purine-nucleoside/S-methyl-5'-thioadenosine phosphorylase / adenosine deaminase: BTDUT50_06960.
6. Hypoxanthine <=> Xanthine. Reaction R01768 or R01769. No gene is listed for this step.
7. Xanthine <=> Urate. Reaction R02103 or R02107. No gene is listed for this step.

Phenylalanine biosynthesis, chorismate => phenylpyruvate => phenylalanine (module M00024, partly present):
1. Chorismate <=> Prephenate (R01715, EC 5.4.99.5). Catalysed by chorismate mutase: aroH (BTDUT50_10415); chorismate mutase: BTDUT50_12440; 3-deoxy-7-phosphoheptulonate synthase / chorismate mutase: BTDUT50_13405.
2. Prephenate <=> Phenylpyruvate. Prephenate <=> Phenylpyruvate + H2O + CO2 (R01373, EC 4.2.1.51). Catalysed by prephenate dehydratase: BTDUT50_12435.
3. Phenylpyruvate <=> L-Phenylalanine. L-Phenylalanine + 2-Oxoglutarate <=> Phenylpyruvate + L-Glutamate (R00694, EC 2.6.1.1, 2.6.1.9). Catalysed by aspartate aminotransferase: BTDUT50_10250; histidinol-phosphate aminotransferase: BTDUT50_10380.

Tyrosine biosynthesis, chorismate => HPP => tyrosine (module M00025, partly present):
1. Chorismate <=> Prephenate. Reaction R01715 (aroH, BTDUT50_12440, BTDUT50_13405), as in step 1 of module M00024.
2. Prephenate <=> 3-(4-Hydroxyphenyl)pyruvate. Prephenate + NAD+ <=> 3-(4-Hydroxyphenyl)pyruvate + CO2 + NADH + H+ (R01728, EC 1.3.1.12). Catalysed by prephenate dehydrogenase: BTDUT50_10375.
3. 3-(4-Hydroxyphenyl)pyruvate <=> L-Tyrosine. L-Tyrosine + 2-Oxoglutarate <=> 3-(4-Hydroxyphenyl)pyruvate + L-Glutamate (R00734, EC 2.6.1.1, 2.6.1.9). Catalysed by aspartate aminotransferase: BTDUT50_10250; histidinol-phosphate aminotransferase: BTDUT50_10380.

C10-C20 isoprenoid biosynthesis, bacteria (module M00364, partly present):
1. Dimethylallyl diphosphate + Isopentenyl diphosphate <=> Geranyl diphosphate. Dimethylallyl diphosphate + Isopentenyl diphosphate <=> Diphosphate + Geranyl diphosphate (R01658, EC 2.5.1.1). Catalysed by geranylgeranyl diphosphate synthase, type II: BTDUT50_11305.
2. Geranyl diphosphate + Isopentenyl diphosphate <=> trans,trans-Farnesyl diphosphate. Geranyl diphosphate + Isopentenyl diphosphate <=> Diphosphate + trans,trans-Farnesyl diphosphate (R02003, EC 2.5.1.10). Catalysed by geranylgeranyl diphosphate synthase, type II: BTDUT50_11305.
3. trans,trans-Farnesyl diphosphate + Isopentenyl diphosphate <=> Geranylgeranyl diphosphate. trans,trans-Farnesyl diphosphate + Isopentenyl diphosphate <=> Diphosphate + Geranylgeranyl diphosphate (R02061, EC 2.5.1.29). Catalysed by geranylgeranyl diphosphate synthase, type II: BTDUT50_11305.

Propanoyl-CoA metabolism, propanoyl-CoA => succinyl-CoA (module M00741, partly present):
1. Propanoyl-CoA <=> (S)-Methylmalonyl-CoA. ATP + Propanoyl-CoA + HCO3- <=> ADP + Orthophosphate + (S)-Methylmalonyl-CoA (R01859, EC 6.4.1.3). Catalysed by propionyl-CoA carboxylase beta subunit: BTDUT50_11150.
2. (S)-Methylmalonyl-CoA <=> (R)-Methylmalonyl-CoA. (R)-Methylmalonyl-CoA <=> (S)-Methylmalonyl-CoA (R02765, EC 5.1.99.1). Catalysed by methylmalonyl-CoA/ethylmalonyl-CoA epimerase: mce (BTDUT50_11155).
3. (R)-Methylmalonyl-CoA <=> Succinyl-CoA (R00833, EC 5.4.99.2). Catalysed by methylmalonyl-CoA mutase: BTDUT50_11175, BTDUT50_11180.

Isoleucine biosynthesis, pyruvate => 2-oxobutanoate (module M00535, partly present):
1. Pyruvate <=> (R)-2-Methylmalate. Reaction R07399. No gene is listed for this step.
2. (R)-2-Methylmalate <=> 2-Methylmaleate. (R)-2-Methylmalate <=> 2-Methylmaleate + H2O (R03896, EC 4.2.1.35). Catalysed by 3-isopropylmalate/(R)-2-methylmalate dehydratase large subunit: leuC; 3-isopropylmalate/(R)-2-methylmalate dehydratase small subunit: leuD.
3. 2-Methylmaleate <=> D-erythro-3-Methylmalate. 2-Methylmaleate + H2O <=> D-erythro-3-Methylmalate (R03898, EC 4.2.1.35). Catalysed by 3-isopropylmalate/(R)-2-methylmalate dehydratase large subunit: leuC; 3-isopropylmalate/(R)-2-methylmalate dehydratase small subunit: leuD.
4. D-erythro-3-Methylmalate <=> 2-Oxobutanoate. 2-Oxobutanoate + CO2 + NADH + H+ <=> D-erythro-3-Methylmalate + NAD+ (R00994, EC 1.1.1.85). Catalysed by 3-isopropylmalate dehydrogenase: leuB.

Assimilatory nitrate reduction, nitrate => ammonia (module M00531, partly present):
1. Nitrate <=> Nitrite. Nitrite + Acceptor + H2O <=> Nitrate + Reduced acceptor (R00798, EC 1.7.99.-). Catalysed by nitrate reductase / nitrite oxidoreductase, alpha subunit: BTDUT50_10940; nitrate reductase gamma subunit: narI (BTDUT50_10925).
2. Nitrite <=> Ammonia. Ammonia + 3 NAD+ + 2 H2O <=> Nitrite + 3 NADH + 3 H+ (R00787, EC 1.7.1.4). Catalysed by nitrite reductase [NAD(P)H] small subunit: nirD (BTDUT50_14600); nitrite reductase [NAD(P)H] large subunit: BTDUT50_14605. Alternatively: Ammonia + 3 NADP+ + 2 H2O <=> Nitrite + 3 NADPH + 3 H+ (R00789, EC 1.7.1.4). Catalysed by nitrite reductase [NAD(P)H] small subunit: nirD; nitrite reductase [NAD(P)H] large subunit: BTDUT50_14605.

Serine biosynthesis, glycerate-3P => serine (module M00020, partly present):
1. 3-Phospho-D-glycerate <=> 3-Phosphonooxypyruvate. 3-Phospho-D-glycerate + NAD+ <=> 3-Phosphonooxypyruvate + NADH + H+ (R01513, EC 1.1.1.95). Catalysed by D-3-phosphoglycerate dehydrogenase / 2-oxoglutarate reductase: BTDUT50_10630.
2. 3-Phosphonooxypyruvate <=> O-Phospho-L-serine. O-Phospho-L-serine + 2-Oxoglutarate <=> 3-Phosphonooxypyruvate + L-Glutamate (R04173, EC 2.6.1.52). Catalysed by phosphoserine aminotransferase: BTDUT50_04425.
3. O-Phospho-L-serine <=> L-Serine. Reaction R00582. No gene is listed for this step.

Glycogen degradation, glycogen => glucose-6P (module M00855, partly present):
1. Starch <=> D-Glucose 1-phosphate. Starch + Orthophosphate <=> Amylose + D-Glucose 1-phosphate (R02111, EC 2.4.1.1). Catalysed by glycogen phosphorylase: BTDUT50_13780; pullulanase: pulA (BTDUT50_13500).
2. D-Glucose 1-phosphate <=> D-Glucose 6-phosphate (R08639, EC 5.4.2.2). Catalysed by phosphoglucomutase: BTDUT50_04240.

Guanine ribonucleotide degradation, GMP => Urate (module M00959, partly present):
1. GMP <=> Guanosine. GMP + H2O <=> Guanosine + Orthophosphate (R01227, EC 3.1.3.5). Catalysed by 5'-nucleotidase: BTDUT50_03750; 5'-nucleotidase / UDP-sugar diphosphatase: BTDUT50_03090.
2. Guanosine <=> Guanine. Guanosine + Orthophosphate <=> Guanine + alpha-D-Ribose 1-phosphate (R02147, EC 2.4.2.1). Catalysed by purine-nucleoside phosphorylase: BTDUT50_10875; purine-nucleoside phosphorylase: deoD; purine-nucleoside/S-methyl-5'-thioadenosine phosphorylase / adenosine deaminase: BTDUT50_06960.
3. Guanine <=> Xanthine. Reaction R01676. No gene is listed for this step.
4. Xanthine <=> Urate. Reaction R02103 or R02107. No gene is listed for this step.

GDP-Man biosynthesis, Man => GDP-Man (module M01015, partly present):
1. D-Mannose <=> D-Mannose 6-phosphate. Reaction R01326. No gene is listed for this step.
2. D-Mannose 6-phosphate <=> D-Mannose 1-phosphate (R01818, EC 5.4.2.8). Catalysed by mannose-1-phosphate guanylyltransferase / phosphomannomutase: BTDUT50_11635.
3. D-Mannose 1-phosphate <=> GDP-mannose. GTP + D-Mannose 1-phosphate <=> Diphosphate + GDP-mannose (R00885, EC 2.7.7.13). Catalysed by mannose-1-phosphate guanylyltransferase / phosphomannomutase: BTDUT50_11635.

Further reactions:
  Propenoyl-CoA <=> Propanoyl-CoA. Propanoyl-CoA + NADP+ <=> Propenoyl-CoA + NADPH + H+ (R00919, EC 1.3.1.-). Catalysed by acrylyl-CoA reductase (NADPH): BTDUT50_14295.
  3-Oxo-OPC8-CoA <=> OPC6-CoA. OPC6-CoA + Acetyl-CoA <=> CoA + 3-Oxo-OPC8-CoA (R07891, EC 2.3.1.16). Catalysed by acetyl-CoA acyltransferase: BTDUT50_03650, BTDUT50_08460.
  3-Oxo-OPC6-CoA <=> OPC4-CoA. OPC4-CoA + Acetyl-CoA <=> CoA + 3-Oxo-OPC6-CoA (R07895, EC 2.3.1.16). Catalysed by acetyl-CoA acyltransferase: BTDUT50_03650, BTDUT50_08460.
  3-Oxo-OPC4-CoA <=> (+)-7-Isojasmonic acid CoA. (+)-7-Isojasmonic acid CoA + Acetyl-CoA <=> CoA + 3-Oxo-OPC4-CoA (R07899, EC 2.3.1.16). Catalysed by acetyl-CoA acyltransferase: BTDUT50_03650, BTDUT50_08460.
  Pyruvate <=> Oxaloacetate. ATP + Pyruvate + HCO3- <=> ADP + Orthophosphate + Oxaloacetate (R00344, EC 6.4.1.1). Catalysed by pyruvate carboxylase: pyc (BTDUT50_06685).
  (R)-3-Hydroxybutanoyl-CoA <=> Crotonoyl-CoA. (R)-3-Hydroxybutanoyl-CoA <=> Crotonoyl-CoA + H2O (R03027, EC 4.2.1.55). Catalysed by 3-hydroxybutyryl-CoA dehydratase: BTDUT50_13120.
  (2S)-Ethylmalonyl-CoA <=> (2R)-Ethylmalonyl-CoA (R09979, EC 5.1.99.1). Catalysed by methylmalonyl-CoA/ethylmalonyl-CoA epimerase: mce.
  2-Oxoglutarate <=> L-Glutamate. L-Glutamate + NADP+ + H2O <=> 2-Oxoglutarate + Ammonia + NADPH + H+ (R00248, EC 1.4.1.13). Catalysed by glutamate synthase (NADPH) large chain: BTDUT50_13990; glutamate synthase (NADPH) small chain: BTDUT50_09780.
  D-Erythrose 4-phosphate + Glycerone phosphate <=> Sedoheptulose 1,7-bisphosphate. Sedoheptulose 1,7-bisphosphate <=> Glycerone phosphate + D-Erythrose 4-phosphate (R01829, EC 4.1.2.13). Catalysed by fructose-bisphosphate aldolase, class II: fba.
  Cobyrinate <=> Cob(II)yrinate a,c diamide. Cobyrinate + 2 L-Glutamine + 2 ATP + 2 H2O <=> Cob(II)yrinate a,c diamide + 2 L-Glutamate + 2 ADP + 2 Orthophosphate (R05815, EC 6.3.5.11). Catalysed by cobyrinic acid a,c-diamide synthase: BTDUT50_04790.
  Hydrogenobyrinate <=> Hydrogenobyrinate a,c diamide. Hydrogenobyrinate + 2 L-Glutamine + 2 ATP + 2 H2O <=> Hydrogenobyrinate a,c diamide + 2 Orthophosphate + 2 L-Glutamate + 2 ADP (R05224, EC 6.3.5.9). Catalysed by cobyrinic acid a,c-diamide synthase: BTDUT50_04790.
  Hydroxypyruvate <=> D-Glycerate. D-Glycerate + NAD+ <=> Hydroxypyruvate + NADH + H+ (R01388, EC 1.1.1.26). Catalysed by glyoxylate reductase: BTDUT50_03835.
  D-Glycerate <=> 2-Phospho-D-glycerate. D-Glycerate + ATP <=> 2-Phospho-D-glycerate + ADP (R08572, EC 2.7.1.165). Catalysed by glycerate 2-kinase: BTDUT50_10150.
  Glycolate + Oxygen <=> Glyoxylate + Hydrogen peroxide (R00475, EC 1.1.3.15). Catalysed by glycolate dehydrogenase FAD-linked subunit: glcD (BTDUT50_05965); glycolate dehydrogenase iron-sulfur subunit: BTDUT50_05960.
  Uridine <=> alpha-D-Ribose 1-phosphate. Uridine + Orthophosphate <=> Uracil + alpha-D-Ribose 1-phosphate (R01876, EC 2.4.2.2). Catalysed by pyrimidine-nucleoside phosphorylase: deoA (BTDUT50_10870).
  2-Methoxy-6-all-trans-polyprenyl-1,4-benzoquinol <=> 5-Methoxy-2-methyl-3-(all-trans-polyprenyl)benzene-1,4-diol. S-Adenosyl-L-methionine + 2-Methoxy-6-all-trans-polyprenyl-1,4-benzoquinol <=> S-Adenosyl-L-homocysteine + 5-Methoxy-2-methyl-3-(all-trans-polyprenyl)benzene-1,4-diol (R09737, EC 2.1.1.201). Catalysed by demethylmenaquinone methyltransferase / 2-methoxy-6-polyprenyl-1,4-benzoquinol methylase: BTDUT50_10445.
  (3S)-3-Hydroxyadipyl-CoA <=> 3-Oxoadipyl-CoA. (3S)-3-Hydroxyadipyl-CoA + NAD+ <=> 3-Oxoadipyl-CoA + NADH + H+ (R06941, EC 1.1.1.157). Catalysed by 3-hydroxybutyryl-CoA dehydrogenase: BTDUT50_02295, BTDUT50_08455.
  3-Oxoadipyl-CoA <=> Succinyl-CoA. Succinyl-CoA + Acetyl-CoA <=> CoA + 3-Oxoadipyl-CoA (R00829, EC 2.3.1.16). Catalysed by acetyl-CoA acyltransferase: BTDUT50_03650, BTDUT50_08460.
  L-Formylkynurenine <=> L-Kynurenine. L-Formylkynurenine + H2O <=> Formate + L-Kynurenine (R01959, EC 3.5.1.9). Catalysed by arylformamidase: BTDUT50_11130.
  Oxaloacetate <=> L-Aspartate. L-Aspartate + 2-Oxoglutarate <=> Oxaloacetate + L-Glutamate (R00355, EC 2.6.1.1). Catalysed by aspartate aminotransferase: BTDUT50_10250.
  Anthraniloyl-CoA <=> 2-Methylquinolin-4-ol. Anthraniloyl-CoA + 2 Malonyl-CoA <=> 2-Methylquinolin-4-ol + 3 CO2 + 3 CoA (R12049, EC 2.3.1.-). Catalysed by acyl carrier protein: acpP (BTDUT50_07200).
  Indoleglycerol phosphate <=> Indole. Indoleglycerol phosphate <=> Indole + D-Glyceraldehyde 3-phosphate (R02340, EC 4.2.1.20). Catalysed by tryptophan synthase alpha chain: BTDUT50_10385; tryptophan synthase beta chain: trpB.
  2-Amino-3-carboxymuconate semialdehyde <=> 2-Aminomuconate semialdehyde. 2-Amino-3-carboxymuconate semialdehyde <=> 2-Aminomuconate semialdehyde + CO2 (R04323, EC 4.1.1.45). Catalysed by aminocarboxymuconate-semialdehyde decarboxylase: BTDUT50_14575.
  2-Aminomuconate semialdehyde <=> 2-Aminomuconate. 2-Aminomuconate semialdehyde + NAD+ + H2O <=> 2-Aminomuconate + H+ + NADH (R03889, EC 1.2.1.32). Catalysed by aminomuconate-semialdehyde/2-hydroxymuconate-6-semialdehyde dehydrogenase: BTDUT50_14565.
  5,10-Methylenetetrahydrofolate <=> 5-Methyltetrahydrofolate. 5-Methyltetrahydrofolate + NAD+ <=> 5,10-Methylenetetrahydrofolate + NADH + H+ (R07168, EC 1.5.1.54). Catalysed by methionine synthase / methylenetetrahydrofolate reductase (NADH): BTDUT50_04825.
  2-Oxo-3-hydroxy-4-phosphobutanoate <=> O-Phospho-4-hydroxy-L-threonine. O-Phospho-4-hydroxy-L-threonine + 2-Oxoglutarate <=> 2-Oxo-3-hydroxy-4-phosphobutanoate + L-Glutamate (R05085, EC 2.6.1.52). Catalysed by phosphoserine aminotransferase: BTDUT50_04425.
  Thiamin monophosphate <=> Thiamine. Thiamin monophosphate + H2O <=> Thiamine + Orthophosphate (R02135, EC 3.1.3.1, 3.1.3.100). Catalysed by alkaline phosphatase: BTDUT50_00175; ribosome biogenesis GTPase / thiamine phosphate phosphatase: rsgA (BTDUT50_07125).
  Thiamine <=> Thiamin diphosphate. ATP + Thiamine <=> AMP + Thiamin diphosphate (R00619, EC 2.7.6.2). Catalysed by thiamine pyrophosphokinase: BTDUT50_07135.
  Dethiobiotin <=> Biotin. Dethiobiotin + Sulfur donor + 2 S-Adenosyl-L-methionine + 2 e- + 2 H+ <=> Biotin + 2 L-Methionine + 2 5'-Deoxyadenosine (R01078, EC 2.8.1.6). Catalysed by biotin synthase: BTDUT50_09230.
  L-Threonine <=> 2-Oxobutanoate. L-Threonine <=> 2-Oxobutanoate + Ammonia (R00996, EC 4.3.1.19). Catalysed by threonine dehydratase: BTDUT50_08775, BTDUT50_09135.
  7,8-Dihydroneopterin 3'-triphosphate <=> 6-Pyruvoyltetrahydropterin. 7,8-Dihydroneopterin 3'-triphosphate <=> 6-Pyruvoyltetrahydropterin + Triphosphate (R04286, EC 4.2.3.12). Catalysed by 6-pyruvoyltetrahydropterin/6-carboxytetrahydropterin synthase: queD.
  Ammonia <=> L-Glutamine. ATP + L-Glutamate + Ammonia <=> ADP + Orthophosphate + L-Glutamine (R00253, EC 6.3.1.2). Catalysed by glutamine synthetase: glnA (BTDUT50_08485), glnA (BTDUT50_09085).
  (2R)-3-Sulfolactate <=> 3-Sulfopyruvate. (2R)-3-Sulfolactate + NAD+ <=> 3-Sulfopyruvate + NADH + H+ (R07136, EC 1.1.1.37). Catalysed by malate dehydrogenase: mdh.
  L-Arginine <=> L-Ornithine + Urea. L-Arginine + H2O <=> L-Ornithine + Urea (R00551, EC 3.5.3.1). Catalysed by arginase: rocF (BTDUT50_00815).
  Propanoyl-CoA <=> Propenoyl-CoA. Electron-transferring flavoprotein + Propanoyl-CoA <=> Reduced electron-transferring flavoprotein + Propenoyl-CoA (R04432, EC 1.3.8.1). Catalysed by butyryl-CoA dehydrogenase: BTDUT50_02305.
  O-Phospho-L-homoserine <=> L-Threonine. O-Phospho-L-homoserine + H2O <=> L-Threonine + Orthophosphate (R01466, EC 4.2.3.1). Catalysed by threonine synthase: BTDUT50_03845.
  3,4-Dihydroxyphenylacetate <=> 2-Hydroxy-5-carboxymethylmuconate semialdehyde. 3,4-Dihydroxyphenylacetate + Oxygen <=> 2-Hydroxy-5-carboxymethylmuconate semialdehyde (R03303, EC 1.13.11.15). Catalysed by 3,4-dihydroxyphenylacetate 2,3-dioxygenase: BTDUT50_14535.
  L-Serine <=> Pyruvate. L-Serine <=> Pyruvate + Ammonia (R00220, EC 4.3.1.17, 4.3.1.19). Catalysed by L-serine dehydratase: sdaAB (BTDUT50_07165), sdaAA (BTDUT50_07170); threonine dehydratase: BTDUT50_08775, BTDUT50_09135.
  UDP-2-acetamido-3-amino-2,3-dideoxy-alpha-D-glucuronate <=> UDP-2,3-diacetamido-2,3-dideoxy-alpha-D-glucuronate. Acetyl-CoA + UDP-2-acetamido-3-amino-2,3-dideoxy-alpha-D-glucuronate <=> CoA + UDP-2,3-diacetamido-2,3-dideoxy-alpha-D-glucuronate (R10100, EC 2.3.1.201). Catalysed by UDP-2-acetamido-3-amino-2,3-dideoxy-glucuronate N-acetyltransferase: BTDUT50_03275.
  Decaprenol phosphate + UDP-N-acetyl-D-glucosamine <=> GlcNAc-pyrophosphoryldecaprenol. UDP-N-acetyl-D-glucosamine + Decaprenol phosphate <=> UMP + GlcNAc-pyrophosphoryldecaprenol (R12075, EC 2.7.8.35). Catalysed by UDP-GlcNAc:undecaprenyl-phosphate/decaprenyl-phosphate GlcNAc-1-phosphate transferase: BTDUT50_03120.
  S-Adenosyl-L-methionine <=> S-Adenosyl-L-homocysteine. S-Adenosyl-L-methionine + DNA cytosine <=> S-Adenosyl-L-homocysteine + 5-Methylcytosine in DNA (R04858, EC 2.1.1.37). Catalysed by DNA (cytosine-5)-methyltransferase 1: BTDUT50_05885.
  1D-myo-Inositol 3-phosphate <=> myo-Inositol. 1D-myo-Inositol 3-phosphate + H2O <=> myo-Inositol + Orthophosphate (R01187, EC 3.1.3.25). Catalysed by myo-inositol-1(or 4)-monophosphatase: BTDUT50_06625.
  UDP-alpha-D-galactose <=> UDP-glucose. UDP-glucose <=> UDP-alpha-D-galactose (R00291, EC 5.1.3.2). Catalysed by UDP-glucose 4-epimerase: galE (BTDUT50_02705).
  1-Acyl-sn-glycerol 3-phosphate <=> Phosphatidate. Phosphatidate + CoA <=> 1-Acyl-sn-glycerol 3-phosphate + Acyl-CoA (R02241, EC 2.3.1.51). Catalysed by 1-acyl-sn-glycerol-3-phosphate acyltransferase: BTDUT50_10525.
  [Lipoyl-carrier protein E2]-N6-octanoyl-L-lysine <=> Enzyme N6-(dihydrolipoyl)lysine. [Lipoyl-carrier protein E2]-N6-octanoyl-L-lysine + [Fe-S] cluster scaffold protein carrying a [4Fe-4S]2+ cluster + 2 S-Adenosyl-L-methionine + 2 Reduced [2Fe-2S] ferredoxin + 8 H+ <=> Enzyme N6-(dihydrolipoyl)lysine + [Fe-S] cluster scaffold protein + 2 Hydrogen sulfide + 4 Fe2+ + 2 L-Methionine + 2 5'-Deoxyadenosine + 2 Oxidized [2Fe-2S] ferredoxin (R12423, EC 2.8.1.8). Catalysed by lipoyl synthase: lipA.
  alpha-D-Glucose 6-phosphate <=> D-Glucose 1-phosphate. D-Glucose 1-phosphate <=> alpha-D-Glucose 6-phosphate (R00959, EC 5.4.2.2). Catalysed by phosphoglucomutase: BTDUT50_04240.
  3,4-Dihydroxyphthalate <=> 3,4-Dihydroxybenzoate. 3,4-Dihydroxyphthalate <=> 3,4-Dihydroxybenzoate + CO2 (R01634, EC 4.1.1.69). Catalysed by 3,4-dihydroxyphthalate decarboxylase: BTDUT50_14525.
  Fe-coproporphyrin III <=> Heme. Fe-coproporphyrin III + 2 S-Adenosyl-L-methionine <=> Heme + 2 CO2 + 2 5'-Deoxyadenosine + 2 L-Methionine (R12002, EC 1.3.98.6). Catalysed by AdoMet-dependent heme synthase: BTDUT50_11080.
  L-Ornithine <=> D-Ornithine (R00672, EC 5.1.1.12). Catalysed by ornithine racemase: BTDUT50_05870.
  L-Arogenate <=> L-Phenylalanine. L-Arogenate <=> L-Phenylalanine + H2O + CO2 (R00691, EC 4.2.1.51). Catalysed by prephenate dehydratase: BTDUT50_12435.
  L-Glutamate 5-semialdehyde <=> L-Glutamate. L-Glutamate 5-semialdehyde + NADP+ + H2O <=> L-Glutamate + NADPH + H+ (R13148, EC 1.2.1.88). Catalysed by 1-pyrroline-5-carboxylate dehydrogenase: pruA (BTDUT50_00300), pruA (BTDUT50_07700).
  Nitrate <=> Nitrite. Nitrate + Hydroquinone <=> Nitrite + Quinone + H2O (R09497, EC 1.7.5.1). Catalysed by nitrate reductase / nitrite oxidoreductase, alpha subunit: BTDUT50_10940; nitrate reductase gamma subunit: narI.
  UDP-N-acetyl-alpha-D-glucosamine <=> UDP-N-acetyl-D-mannosamine (R00420, EC 5.1.3.14). Catalysed by UDP-N-acetylglucosamine 2-epimerase (non-hydrolysing): BTDUT50_02460.
  Hexadecanoic acid <=> Palmitoyl-CoA. ATP + Hexadecanoic acid + CoA <=> AMP + Palmitoyl-CoA + Diphosphate (R01280, EC 6.2.1.3). Catalysed by long-chain-fatty-acid---CoA ligase: BTDUT50_04560, BTDUT50_12870.
  Ubiquinone + NADH + H+ => Ubiquinol + NAD+. Ubiquinone + NADH + H+ + 4 H+ <=> Ubiquinol + NAD+ + 4 H+ (R11945, EC 7.1.1.2). Catalysed by NADH-quinone oxidoreductase subunit A: BTDUT50_02515; NADH-quinone oxidoreductase subunit B: BTDUT50_02520; NADH-quinone oxidoreductase subunit C: BTDUT50_02525; NADH-quinone oxidoreductase subunit D: BTDUT50_02530; NADH-quinone oxidoreductase subunit H: BTDUT50_02535; NADH-quinone oxidoreductase subunit I: BTDUT50_02540; NADH-quinone oxidoreductase subunit J: BTDUT50_02545; NADH-quinone oxidoreductase subunit K: BTDUT50_02550; NADH-quinone oxidoreductase subunit M: BTDUT50_02560; NADH-quinone oxidoreductase subunit N: BTDUT50_02565.
  D-Ribose 5-phosphate <=> 5-Phospho-alpha-D-ribose 1-diphosphate. ATP + D-Ribose 5-phosphate <=> AMP + 5-Phospho-alpha-D-ribose 1-diphosphate (R01049, EC 2.7.6.1). Catalysed by ribose-phosphate pyrophosphokinase: BTDUT50_01470.
  D-Ribose 5-phosphate + D-Glyceraldehyde 3-phosphate + L-Glutamine <=> Pyridoxal phosphate. D-Ribose 5-phosphate + D-Glyceraldehyde 3-phosphate + L-Glutamine <=> Pyridoxal phosphate + L-Glutamate + 3 H2O + Orthophosphate (R10089, EC 4.3.3.6). Catalysed by pyridoxal 5'-phosphate synthase pdxS subunit: BTDUT50_01670; pyridoxal 5'-phosphate synthase pdxT subunit: pdxT (BTDUT50_01665).
  2-Oxoadipate <=> Glutaryl-CoA. 2-Oxoadipate + CoA + NAD+ <=> Glutaryl-CoA + CO2 + NADH + H+ (R01933, EC 1.2.1.-). Catalysed by dihydrolipoyl dehydrogenase: lpdA.
